Riboflavin metabolism in Faecalibacterium prausnitzii 5 (metagenomic species pangenome msp_0399)
Subsystem of Gut microbiome atlas model msp_0399, a genome-scale metabolic model of Faecalibacterium prausnitzii 5 (metagenomic species pangenome msp_0399). It holds 4 reactions.
The model file names no subsystems; reactions are grouped by the subsystem or pathway that their identifiers have in BiGG, VMH, KEGG or MetaCyc, so a group may be only a fragment of its pathway.

1. pyrimidine phosphatase, EC 3.1.3.-
   H2O + 5-Amino-6--5-phosphoribitylaminouracil => Phosphate + H+ + 4--1-D-Ribitylamino-5-aminouracil  (cytosol)

2. ATP:FMN adenylyltransferase, EC 2.7.7.2
   ATP + FMN => PPi + FAD  (cytosol)

3. Riboflavin-5-phosphate phosphohydrolase (acid optimum), EC 3.1.3.2
   H2O + FMN => Phosphate + H+ + Riboflavin  (cytosol)

4. ATP:riboflavin 5'-phosphotransferase, EC 2.7.1.26
   ATP + Riboflavin => ADP + FMN  (cytosol)